Cardiolipin Biosynthesis CL(i-13:0/a-15:0/i-17:0/a-25:0) (SMP0055789, PW056706)

Organism: Homo sapiens
Category: Disease

Description
Cardiolipin (CL) is an important component of the inner mitochondrial membrane where it constitutes about 20% of the total lipid composition. It is essential for the optimal function of numerous enzymes that are involved in mitochondrial energy metabolism. (Wikipedia) Cardiolipin biosynthesis occurs mainly in the mitochondria, but there also exists an alternative synthesis route for CDP-diacylglycerol that takes place in the endoplasmic reticulum. This second route may supplement this pathway. All membrane-localized enzymes are coloured dark green in the image. First, dihydroxyacetone phosphate (or glycerone phosphate) from glycolysis is used by the cytosolic enzyme glycerol-3-phosphate dehydrogenase [NAD(+)] to synthesize sn-glycerol 3-phosphate. Second, the mitochondrial outer membrane enzyme glycerol-3-phosphate acyltransferase esterifies an acyl-group to the sn-1 position of sn-glycerol 3-phosphate to form 1-acyl-sn-glycerol 3-phosphate (lysophosphatidic acid or LPA). Third, the enzyme 1-acyl-sn-glycerol-3-phosphate acyltransferase converts LPA into phosphatidic acid (PA or 1,2-diacyl-sn-glycerol 3-phosphate) by esterifying an acyl-group to the sn-2 position of the glycerol backbone. PA is then transferred to the inner mitochondrial membrane to continue cardiolipin synthesis. Fourth, magnesium-dependent phosphatidate cytidylyltransferase catalyzes the conversion of PA into CDP-diacylglycerol. Fifth, CDP-diacylglycerol--glycerol-3-phosphate 3-phosphatidyltransferase synthesizes phosphatidylglycerophosphate (PGP). Sixth, phosphatidylglycerophosphatase and protein-tyrosine phosphatase dephosphorylates PGP to form phosphatidylglycerol (PG). Last, cardiolipin synthase catalyzes the synthesis of cardiolipin by transferring a phosphatidyl group from a second CDP-diacylglycerol to PG. It requires a divalent metal cation cofactor. Newly synthesized cardiolipins undergo remodeling, a process carried out by the enzyme tafazzin. A mutated tafazzin gene disrupts this post-synthetic remodeling and causes Barth syndrome (BTHS), an X-linked human disease (PMID: 16973164). BTHS patients seem to lack acyl specificity and consequently, many potential cardiolipin species can exist (PMID: 16226238).

Steps
1. NADH + Dihydroxyacetone phosphate + Hydrogen Ion => NAD + Glycerol 3-phosphate; enzyme: Glycerol-3-phosphate dehydrogenase [NAD(+)], cytoplasmic (GPD1)
2. Isotridecanoyl-CoA + Glycerol 3-phosphate => Coenzyme A + LPA(i-13:0/0:0); enzyme: Glycerol-3-phosphate acyltransferase 1, mitochondrial (GPAM)
3. LPA(i-13:0/0:0) + Anteisopentadecanoyl-CoA => Coenzyme A + PA(i-13:0/a-15:0); enzyme: 1-acyl-sn-glycerol-3-phosphate acyltransferase epsilon (AGPAT5)
4. Cytidine triphosphate + PA(i-13:0/a-15:0) => CDP-DG(i-13:0/a-15:0) + Pyrophosphate; enzyme: Phosphatidate cytidylyltransferase 2 (CDS2); EC 2.7.7.41
5. CDP-DG(i-13:0/a-15:0) + Glycerol 3-phosphate => PGP(i-13:0/a-15:0) + Cytidine monophosphate; enzyme: CDP-diacylglycerol--glycerol-3-phosphate 3-phosphatidyltransferase, mitochondrial (PGS1); EC 2.7.8.5
6. PGP(i-13:0/a-15:0) + Water => PG(i-13:0/a-15:0) + Phosphate; enzyme: Phosphatidylglycerophosphatase and protein-tyrosine phosphatase 1 (PTPMT1)
7. PG(i-13:0/a-15:0) + CDP-DG(i-17:0/a-25:0) => Cytidine monophosphate + CL(i-13:0/a-15:0/i-17:0/a-25:0); enzyme: Cardiolipin synthase (CRLS1)

Linked pathways
Glycolysis via Dihydroxyacetone phosphate

Proteins
Phosphatidate cytidylyltransferase 2 (CDS2, O95674); Cardiolipin synthase (CRLS1, Q9UJA2); CDP-diacylglycerol--glycerol-3-phosphate 3-phosphatidyltransferase, mitochondrial (PGS1, Q32NB8); Glycerol-3-phosphate acyltransferase 1, mitochondrial (GPAM, Q9HCL2); Glycerol-3-phosphate dehydrogenase [NAD(+)], cytoplasmic (GPD1, P21695); Phosphatidylglycerophosphatase and protein-tyrosine phosphatase 1 (PTPMT1, Q8WUK0); 1-acyl-sn-glycerol-3-phosphate acyltransferase epsilon (AGPAT5, Q9NUQ2)

Metabolites
Anteisopentadecanoyl-CoA; CDP-DG(i-13:0/a-15:0); CDP-DG(i-17:0/a-25:0); CL(i-13:0/a-15:0/i-17:0/a-25:0); Coenzyme A; Cytidine monophosphate; Cytidine triphosphate; Dihydroxyacetone phosphate; Glycerol 3-phosphate; Hydrogen Ion; Isotridecanoyl-CoA; LPA(i-13:0/0:0); NAD; NADH; PA(i-13:0/a-15:0); PG(i-13:0/a-15:0); PGP(i-13:0/a-15:0); Phosphate; Pyrophosphate; Water

References
PMID 16678169, PMID 21173190, PMID 22409430, PMID 18238778, PMID 16460752, PMID 24549054, PMID 7772607, PMID 14702039, PMID 17974005